Cardiolipin Biosynthesis CL(18:2(9Z,12Z)/20:2(11Z,14Z)/18:4(6Z,9Z,12Z,15Z)/20:4(5Z,8Z,11Z,14Z)) (SMP0657931)

Organism: Rattus norvegicus
Category: Metabolite Pathway / Metabolic

Summary:
Cardiolipin (CL) is an important component of the inner mitochondrial membrane where it constitutes about 20% of the total lipid composition. It is essential for the optimal function of numerous enzymes that are involved in mitochondrial energy metabolism (Wikipedia). Cardiolipin biosynthesis occurs mainly in the mitochondria, but there also exists an alternative synthesis route for CDP-diacylglycerol that takes place in the endoplasmic reticulum. This second route may supplement this pathway. All membrane-localized enzymes are coloured dark green in the image. First, dihydroxyacetone phosphate (or glycerone phosphate) from glycolysis is used by the cytosolic enzyme glycerol-3-phosphate dehydrogenase [NAD(+)] to synthesize sn-glycerol 3-phosphate. Second, the mitochondrial outer membrane enzyme glycerol-3-phosphate acyltransferase esterifies an acyl-group to the sn-1 position of sn-glycerol 3-phosphate to form 1-acyl-sn-glycerol 3-phosphate (lysophosphatidic acid or LPA). Third, the enzyme 1-acyl-sn-glycerol-3-phosphate acyltransferase converts LPA into phosphatidic acid (PA or 1,2-diacyl-sn-glycerol 3-phosphate) by esterifying an acyl-group to the sn-2 position of the glycerol backbone. PA is then transferred to the inner mitochondrial membrane to continue cardiolipin synthesis. Fourth, magnesium-dependent phosphatidate cytidylyltransferase catalyzes the conversion of PA into CDP-diacylglycerol. Fifth, CDP-diacylglycerol--glycerol-3-phosphate 3-phosphatidyltransferase synthesizes phosphatidylglycerophosphate (PGP). Sixth, phosphatidylglycerophosphatase and protein-tyrosine phosphatase dephosphorylates PGP to form phosphatidylglycerol (PG). Last, cardiolipin synthase catalyzes the synthesis of cardiolipin by transferring a phosphatidyl group from a second CDP-diacylglycerol to PG. It requires a divalent metal cation cofactor.

References:
PMID 15057822, PMID 22673903, PMID 15489334, PMID 15632090